Glutathione metabolism in Croceibacter atlanticus (strain ATCC BAA-628 / HTCC2559 / KCTC 12090)
Subsystem of Path2Models BMID000000141338, a genome-scale metabolic model of Croceibacter atlanticus (strain ATCC BAA-628 / HTCC2559 / KCTC 12090). It holds 15 reactions and 11 genes.
The model assigns no subsystems; reactions are grouped by the KEGG pathway of their KEGG reaction, so a group may be only a fragment of its pathway. Arrows are two-way because the pipeline did not curate directions.

- H2O + R-S-Glutathione <=> H(+) + R-S-Cysteinylglycine + L-glutamate in the intracellular. (5-Glutamyl)-peptide:amino-acid 5-glutamyltransferase (EC 2.3.2.2), encoded by ggt.
- H2O + R-S-Cysteinylglycine <=> S-alkyl-L-cysteine + glycine in the intracellular. R04951 (EC 3.4.11.1, 3.4.11.2, 3.4.11.23, 3.4.13.-), encoded by CA2559_RS10355 or CA2559_RS12500.
- H(+) + glutathione + ADP + phosphate <=> glycine + ATP + L-gamma-glutamyl-L-cysteinate(1-) in the intracellular. gamma-L-glutamyl-L-cysteine:glycine ligase (ADP-forming) (EC 6.3.2.3), encoded by gshB or MetaCyc_GHTE_500_MONOMER or MetaCyc_GHTE_2215_MONOMER.
- H(+) + L-gamma-glutamyl-L-cysteinate(1-) + ADP + phosphate <=> ATP + L-cysteine zwitterion + L-glutamate in the intracellular. L-glutamate:L-cysteine gamma-ligase (ADP-forming) (EC 6.3.2.2), no gene assigned.
- H2O + L-cysteinylglycine <=> glycine + L-cysteine zwitterion in the intracellular. L-cysteinylglycine dipeptidase (EC 3.4.11.1, 3.4.11.2, 3.4.11.23, 3.4.13.-, 3.4.13.18, 3.4.13.3), encoded by CA2559_RS10355 or CA2559_RS12500 or MetaCyc_GHTE_2550_MONOMER.
- H2O + glutathione <=> L-cysteinylglycine + L-glutamate in the intracellular. glutathione gamma-glutamylaminopeptidase (EC 2.3.2.2, 3.4.11.4, 3.4.19.13), encoded by ggt.
- H(+) + an L-amino acid + glutathione <=> 5-L-glutamyl amino acid + L-cysteinylglycine in the intracellular. glutathione:L-amino-acid 5-glutamyltransferase (EC 2.3.2.2), encoded by ggt or MetaCyc_GHTE_1775_MONOMER.
- H(+) + an L-amino acid + 5-oxo-L-prolinate <=> 5-L-glutamyl amino acid in the intracellular. (5-L-Glutamyl)-L-amino-acid 5-glutamyltransferase (cyclizing) (EC 2.3.2.4), no gene assigned.
- 2 H2O + ATP + 5-oxo-L-prolinate <=> H(+) + ADP + L-glutamate + phosphate in the intracellular. 5-oxo-L-proline amidohydrolase (ATP-hydrolysing) (EC 3.5.2.9), no gene assigned.
- CO(2) + 2-oxoglutarate + NADPH <=> NADP(+) + isocitrate(3-) in the intracellular. Isocitrate:NADP+ oxidoreductase (decarboxylating) (EC 1.1.1.42), encoded by CA2559_RS06775.
- H(+) + glutathione disulfide(2-) + NADPH <=> NADP(+) + 2 glutathione in the intracellular. glutathione:NADP+ oxidoreductase (EC 1.6.4.2, 1.8.1.7), encoded by CA2559_RS02590.
- H(+) + trypanothione disulfide(1+) + NADPH <=> trypanothione(1+) + NADP(+) in the intracellular. trypanathione:NADP+ oxidoreductase (EC 1.8.1.12), encoded by CA2559_RS02095.
- H2O + 2'-deoxyribonucleoside diphosphate + trypanothione disulfide(1+) <=> trypanothione(1+) + ribonucleoside diphosphate in the intracellular. 2'-deoxyribonucleoside-diphosphate:trypanothione-disulfide 2'-oxidoreductase (EC 1.17.4.1), encoded by CA2559_RS02095.
- H2O + trypanothione disulfide(1+) + a primary alcohol <=> trypanothione(1+) + alkyl hydroperoxide in the intracellular. trypanothione:hydroperoxide oxidoreductase (EC 1.11.1.15), encoded by CA2559_RS02095.
- H2O + 2'-deoxyribonucleoside diphosphate + Tryparedoxin disulfide <=> ribonucleoside diphosphate + Tryparedoxin in the intracellular. 2'-deoxyribonucleoside-diphosphate:tryparedoxin-disulfide 2'-oxidoreductase (EC 1.17.4.1), encoded by CA2559_RS02095.